AGORA 1.03 Enterobacter aerogenes KCTC 2190: Phenylalanine metabolism
Organism: Enterobacter aerogenes KCTC 2190
19 reactions and 34 genes.

- L-Arogenate + H+ -> CO2 + H2O + L-phenylalanine in the cytosol. L-Arogenate hydro-lyase (EC 4.2.1.51, 4.2.1.91), encoded by 1028307.3.peg.248.
- 2-Oxoglutarate + L-phenylalanine <-> L-glutamate(1-) + keto-phenylpyruvate in the cytosol. Phenylalanine Transaminase (EC 2.6.1.1, 2.6.1.5, 2.6.1.57), encoded by 1028307.3.peg.4633.
- O2 + keto-phenylpyruvate -> 2-Hydroxyphenylacetate + CO2 in the cytosol. Phenylpyruvate:Oxygen Oxidoreductase (Hydroxylating, Decarboxylating) (EC 1.13.11.27), encoded by (g.55.peg.2781 or g.55.peg.2793) or (g.55.peg.2793 or g.55.peg.2781).
- H+ + L-phenylalanine -> CO2 + 2-phenylethanaminium in the cytosol. L-Phenylalanine Carboxy-Lyase (EC 4.1.1.28, 4.1.1.53), encoded by g.55.peg.54.
- D-Erythrose 4-phosphate + H2O + Phosphoenolpyruvate -> 2-Dehydro-3-deoxy-D-arabino-heptonate 7-phosphate + phosphate in the cytosol. 3-deoxy-D-arabino-heptulosonate 7-phosphate synthetase (EC 2.5.1.54), encoded by unknown genes and (g.55.peg.2910 or g.55.peg.1125 or g.55.peg.2108).
- 2-Dehydro-3-deoxy-D-arabino-heptonate 7-phosphate -> 3-Dehydroquinate + phosphate in the cytosol. 3-dehydroquinate synthase (EC 4.2.3.4), encoded by g.55.peg.618.
- 3-Dehydroquinate -> 3-Dehydroshikimate + H2O in the cytosol. 3-dehydroquinate dehydratase, irreversible (EC 4.2.1.10), encoded by g.55.peg.1297 or g.55.peg.4616.
- 3-Dehydroshikimate + H+ + NADPH <-> NADP+ + Shikimate in the cytosol. shikimate dehydrogenase (EC 1.1.1.25, 1.1.1.282), encoded by (g.55.peg.4721 or g.55.peg.2619) or g.55.peg.1378.
- ATP + Shikimate -> ADP + H+ + Shikimate 5-phosphate in the cytosol. shikimate kinase (EC 2.7.1.71), encoded by 1028307.3.peg.1032 or 1028307.3.peg.2472.
- Phosphoenolpyruvate + Shikimate 5-phosphate <-> 5-O-(1-Carboxyvinyl)-3-phosphoshikimate + phosphate in the cytosol. 3-phosphoshikimate 1-carboxyvinyltransferase (EC 2.5.1.19), encoded by 1028307.3.peg.3026.
- 5-O-(1-Carboxyvinyl)-3-phosphoshikimate -> chorismate + phosphate in the cytosol. chorismate synthase (EC 4.2.3.5), encoded by 1028307.3.peg.4885.
- chorismate -> Prephenate in the cytosol. chorismate mutase (EC 5.4.99.5), encoded by 1028307.3.peg.202 or 1028307.3.peg.204.
- L-Arogenate + Oxaloacetate <-> L-aspartate(1-) + Prephenate in the cytosol. L-arogenate:2-oxoglutarate aminotransferase, encoded by 1028307.3.peg.1690 or 1028307.3.peg.2026 or 1028307.3.peg.2570 or 1028307.3.peg.2577 or 1028307.3.peg.272 or 1028307.3.peg.3045 or 1028307.3.peg.3742 or 1028307.3.peg.4025 or 1028307.3.peg.4045 or 1028307.3.peg.4602 or 1028307.3.peg.4633.
- H+ + Prephenate -> CO2 + H2O + keto-phenylpyruvate in the cytosol. prephenate dehydratase (EC 4.2.1.51, 4.2.1.91), encoded by 1028307.3.peg.202 or 1028307.3.peg.248.
- Pyrroloquinoline-quinone + Quinate -> 3-Dehydroquinate + Reduced pyrroloquinoline-quinone in the cytosol. Quinate:pyrroloquinoline-quinone 5-oxidoreductase (EC 1.1.5.8, 1.1.99.25), encoded by g.55.peg.2967 or g.55.peg.3013.
- H2O + NAD+ + phenylacetaldehyde -> 2 H+ + NADH + phenylacetate in the cytosol. Phenylacetaldehyde:NAD+ Oxidoreductase Phenylalanine Metabolism Styrene Degradation, encoded by g.55.peg.3186.
- ATP + CoA + phenylacetate -> AMP + phenylacetyl-CoA(4-) + Diphosphate in the cytosol. Phenylacetate Coenzyme A Ligase (EC 6.2.1.30), encoded by g.55.peg.3953.
- H2O + O2 + phenylacetyl-CoA(4-) -> cis-dihydrodiol derivative of phenylacetyl-CoA in the cytosol. predicted multicomponent oxygenase/reductase subunit for phenylacetic acid degradation, no gene assigned.
- CoA + cis-dihydrodiol derivative of phenylacetyl-CoA + H2O -> Acetyl-CoA + 3-hydroxyadipyl-CoA in the cytosol. Beta-ketoadipyl-CoA thiolase, no gene assigned.